GCA_000018045.1 (dienerlab/2026_strain_course): lipoate biosynthesis and incorporation II
Organism: an organism or community that the file does not name
3 reactions and 1 gene.

1. ATP:lipoate adenylyltransferase (rxn07584_c0), EC 6.3.1.20
   ATP + Lipoate => PPi + Lipoyl-AMP  (cytosol)
   Genes: CP000822_1_2832
   KEGG R07770; MetaNetX MNXR101081

2. rxn07585 (rxn07585_c0), EC 6.3.1.20
   Apoprotein + Lipoyl-AMP => 2 H+ + AMP + Protein N6-(lipoyl)lysine  (cytosol)
   Genes: CP000822_1_2832
   KEGG R07771; MetaNetX MNXR111358

3. ATP:lipoate adenylyltransferase (rxn15699_c0), EC 6.3.1.20
   ATP + (R)-Lipoic acid => PPi + Lipoyl-AMP  (cytosol)
   Genes: CP000822_1_2832